Reactions with no subsystem in an organism or community that the file does not name (part 3 of 9)
Subsystem of Model Exported from COBRA Toolbox (pwendering/COMMIT), a genome-scale metabolic model of an organism or community that the file does not name. It holds 1659 reactions and 680 genes.

- 2 S-Adenosyl-L-methionine + 3-demethylubiquinol-8 <-> S-Adenosyl-L-homocysteine + Ubiquinone-8 in the cytosol. MNXR109714_c, encoded by Soil772|Soil772.peg.1137.
- 4 S-Adenosyl-L-methionine + tRNA containing 6-isopentenyladenosine + Sulfur donor <-> S-Adenosyl-L-homocysteine + 5'-Deoxyadenosine + L-Methionine + 2-Methylthio-N6-dimethylallyladenine in tRNA in the cytosol. MNXR113966_c, encoded by Soil772|Soil772.peg.2791.
- 2 S-Adenosyl-L-methionine + 2-Thio-N6-dimethylallyladenine in tRNA <-> S-Adenosyl-L-homocysteine + 2-Methylthio-N6-dimethylallyladenine in tRNA in the cytosol. MNXR113968_c, encoded by Soil772|Soil772.peg.2791.
- S-Adenosyl-L-homocysteine + Ubiquinone-8 -> 2 S-Adenosyl-L-methionine + 3-demethylubiquinol-8 in the cytosol. MNXR109714_c_r, encoded by Soil772|Soil772.peg.1137.
- Dethiobiotin + S-Adenosyl-L-methionine + Sulfur -> H+ + Biotin + 5'-Deoxyadenosine + L-Methionine in the cytosol. MNXR138149_c, encoded by Soil772|Soil772.peg.1986.
- H2O + 5'-Deoxyadenosine -> Adenine + 5'-deoxyribose in the cytosol. MNXR95069_c, no gene assigned.
- H+ + Adenine + H2O -> Ammonium + Hypoxanthine in the cytosol. MNXR95443_c, encoded by Soil772|Soil772.peg.1625.
- H2O + Hypoxanthine + Nicotinamide adenine dinucleotide -> H+ + Nicotinamide adenine dinucleotide - reduced + Xanthine in the cytosol. MNXR100747_c, encoded by Soil772|Soil772.peg.2607.
- Xanthosine + Phosphate <-> Xanthine + Alpha-D-Ribose 1-phosphate in the cytosol. MNXR103349_c, no gene assigned.
- Xanthine + H2O + Nicotinamide adenine dinucleotide -> H+ + Nicotinamide adenine dinucleotide - reduced + Urate in the cytosol. MNXR105225_c, encoded by Soil772|Soil772.peg.2607.
- 2 H2O + O2 + Urate -> CO2 + Hydrogen peroxide + Allantoin in the cytosol. MNXR105159_c, no gene assigned.
- H2O + Allantoin -> H+ + Allantoate in the cytosol. MNXR95769_c, encoded by Soil772|Soil772.peg.1625.
- H2O + Allantoate <-> Urea + (-)-Ureidoglycolate in the cytosol. MNXR95767_c, no gene assigned.
- Urea + CO2 + H2O + ATP -> 2 H+ + urea-1-carboxylate + ADP + Phosphate in the cytosol. MNXR124092_c, encoded by Soil772|Soil772.peg.1097 or Soil772|Soil772.peg.3008.
- 3 H+ + urea-1-carboxylate + H2O -> 2 CO2 + 4 Ammonium in the cytosol. MNXR95786_c, encoded by Soil772|Soil772.peg.2437.
- 2 H+ + H2O + (-)-Ureidoglycolate -> CO2 + 2 Ammonium + Glyoxylate in the cytosol. MNXR105091_c, no gene assigned.
- H+ + 2 Glyoxylate -> CO2 + 2-Hydroxy-3-oxopropanoate in the cytosol. MNXR100303_c, encoded by Soil772|Soil772.peg.1977.
- Hydroxypyruvate <-> 2-Hydroxy-3-oxopropanoate in the cytosol. MNXR100692_c, no gene assigned.
- H2O + Glyoxylate + Nicotinamide adenine dinucleotide -> 2 H+ + Nicotinamide adenine dinucleotide - reduced + Oxalate in the cytosol. MNXR100304_c, encoded by Soil772|Soil772.peg.2201.
- H+ + Oxalate -> CO2 + Formate in the cytosol. MNXR102233_c, encoded by Soil772|Soil772.peg.309.
- ATP + Formate + N1-(5-Phospho-D-ribosyl)glycinamide -> H+ + N2-Formyl-N1-(5-phospho-D-ribosyl)glycinamide + ADP + Phosphate in the cytosol. MNXR100042_c, encoded by Soil772|Soil772.peg.77.
- 10-Formyltetrahydrofolate + N1-(5-Phospho-D-ribosyl)glycinamide <-> H+ + N2-Formyl-N1-(5-phospho-D-ribosyl)glycinamide + 5,6,7,8-Tetrahydrofolate in the cytosol. MNXR99623_c, encoded by Soil772|Soil772.peg.2659.
- H2O + ATP + L-Glutamine + N2-Formyl-N1-(5-phospho-D-ribosyl)glycinamide -> H+ + 2-(Formamido)-N1-(5-phospho-D-ribosyl)acetamidine + ADP + L-Glutamate + Phosphate in the cytosol. MNXR138721_c, encoded by Soil772|Soil772.peg.1555.
- ATP + 2-(Formamido)-N1-(5-phospho-D-ribosyl)acetamidine -> 2 H+ + 5-amino-1-(5-phospho-D-ribosyl)imidazole + ADP + Phosphate in the cytosol. MNXR138720_c, encoded by Soil772|Soil772.peg.2660.
- CO2 + 5-amino-1-(5-phospho-D-ribosyl)imidazole + H2O + ATP -> 2 H+ + 5-amino-1-(5-phospho-D-ribosyl)imidazole-4-carboxylate + ADP + Phosphate in the cytosol. MNXR95643_c, encoded by Soil772|Soil772.peg.2803.
- CO2 + 5-amino-1-(5-phospho-D-ribosyl)imidazole <-> H+ + 5-amino-1-(5-phospho-D-ribosyl)imidazole-4-carboxylate in the cytosol. MNXR95646_c, encoded by Soil772|Soil772.peg.2803 and Soil772|Soil772.peg.2804.
- ATP + L-Aspartate + 5-amino-1-(5-phospho-D-ribosyl)imidazole-4-carboxylate -> H+ + (S)-2-[5-Amino-1-(5-phospho-D-ribosyl)imidazole-4-carboxamido]succinate + ADP + Phosphate in the cytosol. MNXR108987_c, encoded by Soil772|Soil772.peg.1751.
- H+ + 5-amino-1-(5-phospho-D-ribosyl)imidazole-4-carboxylate -> CO2 + AIR in the cytosol. MNXR108735_c, encoded by (Soil772|Soil772.peg.2803 and Soil772|Soil772.peg.2804) or Soil772|Soil772.peg.2804 or Soil772|Soil772.peg.2803.
- ATP + AIR + Bicarbonate -> H+ + 5-amino-1-(5-phospho-D-ribosyl)imidazole-4-carboxylate + ADP + Phosphate in the cytosol. MNXR134814_c, encoded by Soil772|Soil772.peg.2804 and Soil772|Soil772.peg.2803.
- ATP + L-Aspartate + 5-amino-1-(5-phospho-D-ribosyl)imidazole-4-carboxylate -> H+ + ADP + Phosphate + SAICAR in the cytosol. MNXR103158_c, encoded by Soil772|Soil772.peg.1751.
- 5 Phosphoribosylformylglycinamidine + ATP <-> H+ + AIR + ADP + Phosphate in the cytosol. MNXR108734_c, encoded by Soil772|Soil772.peg.2660.
- ATP + AIR + Bicarbonate -> 2 H+ + N5-carboxyaminoimidazole ribonucleotide + ADP + Phosphate in the cytosol. MNXR111053_c, encoded by Soil772|Soil772.peg.2804.
- N5-carboxyaminoimidazole ribonucleotide -> 5-amino-1-(5-phospho-D-ribosyl)imidazole-4-carboxylate in the cytosol. MNXR95645_c, encoded by Soil772|Soil772.peg.2803.
- 2-Oxoglutarate + 5-Aminopentanoate <-> 5-Oxopentanoate + L-Glutamate in the cytosol. MNXR95904_c, encoded by Soil772|Soil772.peg.1237.
- 5-Oxopentanoate + H2O + Nicotinamide adenine dinucleotide -> 2 H+ + Nicotinamide adenine dinucleotide - reduced + Glutarate in the cytosol. MNXR102248_c, encoded by Soil772|Soil772.peg.546 or Soil772|Soil772.peg.581.
- Glutarate + Coenzyme A + ATP -> Glutaryl-CoA + ADP + Phosphate in the cytosol. MNXR100212_c, encoded by Soil772|Soil772.peg.2534.
- H+ + Flavin adenine dinucleotide oxidized + Glutaryl-CoA -> CO2 + Crotonoyl-CoA + Flavin adenine dinucleotide reduced in the cytosol. MNXR100293_c, encoded by Soil772|Soil772.peg.1057.
- Glutaryl-CoA + Enzyme N6-(dihydrolipoyl)lysine <-> Coenzyme A + S-Glutaryldihydrolipoamide in the cytosol. MNXR107586_c, encoded by Soil772|Soil772.peg.849.
- Glutaryl-CoA + 2 an oxidized unknown electron carrier <-> Reduced acceptor + (E)-glutaconyl-CoA in the cytosol. MNXR109695_c, encoded by Soil772|Soil772.peg.1065 or Soil772|Soil772.peg.224.
- Nitrite + H2O + 2 an oxidized unknown electron carrier <-> Nitrate + Reduced acceptor in the cytosol. MNXR106691_c, encoded by Soil772|Soil772.peg.2985.
- Nitrate + Reduced thioredoxin -> Nitrite + Oxidized thioredoxin + H2O in the cytosol. MNXR102061_c, encoded by Soil772|Soil772.peg.803.
- NO + H2O + Oxidized azurin <-> 2 H+ + Nitrite + Reduced azurin in the cytosol. MNXR135075_c, encoded by Soil772|Soil772.peg.2372 or Soil772|Soil772.peg.1 or Soil772|Soil772.peg.1 or Soil772|Soil772.peg.1.
- 2 H+ + Nitrite + Ferrocytochrome c-553 -> H2O + Nitric oxide + Cytochromes-C-Oxidized in the cytosol. MNXR140126_c, encoded by Soil772|Soil772.peg.1 or Soil772|Soil772.peg.1985.
- H+ + Nicotinamide adenine dinucleotide - reduced + 2 Nitric oxide -> H2O + Nitrous oxide + Nicotinamide adenine dinucleotide in the cytosol. MNXR101954_c, encoded by Soil772|Soil772.peg.2985.
- H+ + Nicotinamide adenine dinucleotide - reduced + Nitrous oxide -> H2O + Nitrogen + Nicotinamide adenine dinucleotide in the cytosol. MNXR101796_c, no gene assigned.
- 4 Ferredoxin (reduced form 4:2) + 16 H2O + 16 ATP + Nitrogen -> 6 H+ + 4 Ferredoxin (oxidized form 4:2) + 2 Ammonium + H2 + 16 ADP + 16 Phosphate in the cytosol. MNXR101963_c, encoded by Soil772|Soil772.peg.2758.
- 2 NO + Hydroquinone <-> H2O + Nitrous oxide + Chinone in the cytosol. MNXR136759_c, encoded by Soil772|Soil772.peg.467 or Soil772|Soil772.peg.19.
- 2 H+ + 2 Nitric oxide + 2 Ferrocytochrome c-553 <-> H2O + Nitrous oxide + 2 Cytochromes-C-Oxidized in the cytosol. MNXR140125_c, encoded by Soil772|Soil772.peg.282 or Soil772|Soil772.peg.283.
- D-Lactate + 2 Cytochromes-C-Oxidized -> 2 H+ + Pyruvate + 2 Ferrocytochrome c-553 in the cytosol. MNXR140040_c, encoded by Soil772|Soil772.peg.1608.
- H+ + Pyruvate + Glyceraldehyde 3-phosphate -> CO2 + 1-deoxy-D-xylulose 5-phosphate in the cytosol. MNXR97831_c, encoded by Soil772|Soil772.peg.2583.
- H+ + Nicotinamide adenine dinucleotide phosphate - reduced + 1-deoxy-D-xylulose 5-phosphate -> 2-C-methyl-D-erythritol 4-phosphate + Nicotinamide adenine dinucleotide phosphate in the cytosol. MNXR97830_c, encoded by Soil772|Soil772.peg.1286.
- H+ + 2-C-methyl-D-erythritol 4-phosphate + CTP -> Diphosphate + 4-(cytidine 5'-diphospho)-2-C-methyl-D-erythritol in the cytosol. MNXR96807_c, encoded by Soil772|Soil772.peg.479.
- 4-(cytidine 5'-diphospho)-2-C-methyl-D-erythritol + ATP -> H+ + 2-phospho-4-(cytidine 5'-diphospho)-2-C-methyl-D-erythritol + ADP in the cytosol. MNXR96558_c, encoded by Soil772|Soil772.peg.1382.
- 2-phospho-4-(cytidine 5'-diphospho)-2-C-methyl-D-erythritol -> 2-C-methyl-D-erythritol 2,4-cyclodiphosphate + CMP in the cytosol. MNXR101424_c, encoded by Soil772|Soil772.peg.480.
- H+ + 2-C-methyl-D-erythritol 2,4-cyclodiphosphate -> H2O + 1-hydroxy-2-methyl-2-(E)-butenyl 4-diphosphate in the cytosol. MNXR101447_c, encoded by Soil772|Soil772.peg.592.
- H+ + Nicotinamide adenine dinucleotide - reduced + 1-hydroxy-2-methyl-2-(E)-butenyl 4-diphosphate -> Dimethylallyl diphosphate + H2O + Nicotinamide adenine dinucleotide in the cytosol. MNXR97524_c, encoded by Soil772|Soil772.peg.1086 or Soil772|Soil772.peg.665.
- H+ + Nicotinamide adenine dinucleotide - reduced + 1-hydroxy-2-methyl-2-(E)-butenyl 4-diphosphate -> H2O + Nicotinamide adenine dinucleotide + Isopentenyl diphosphate in the cytosol. MNXR100874_c, encoded by Soil772|Soil772.peg.1086 or Soil772|Soil772.peg.665.
- Farnesyl diphosphate + 8 Isopentenyl diphosphate -> 8 Diphosphate + Undecaprenyl diphosphate in the cytosol. MNXR105043_c, encoded by Soil772|Soil772.peg.1284.
- H2O + Undecaprenyl diphosphate -> H+ + Undecaprenyl phosphate + Phosphate in the cytosol. MNXR105042_c, encoded by Soil772|Soil772.peg.2155 or Soil772|Soil772.peg.971.
- UDP-N-acetylmuramoyl-L-alanyl-D-glutamyl-meso-2,6-diaminopimeloyl-D-alanyl-D-alanine + Undecaprenyl phosphate -> Undecaprenyl-diphospho-N-acetylmuramoyl-L-alanyl-D-glutamyl-meso-2,6-diaminopimeloyl-D-alanyl-D-alanine + UMP in the cytosol. MNXR102373_c, encoded by Soil772|Soil772.peg.1597.
- Undecaprenyl-diphospho-N-acetylmuramoyl-L-alanyl-D-glutamyl-meso-2,6-diaminopimeloyl-D-alanyl-D-alanine + UDP-N-acetyl-D-glucosamine -> H+ + UDP + Undecaprenyl-diphospho-N-acetylmuramoyl-(N-acetylglucosamine)-L-ala-D-glu-meso-2,6-diaminopimeloyl-D-ala-D-ala in the cytosol. MNXR105037_c, encoded by Soil772|Soil772.peg.1595.
- H2O + UMP -> Uridine + Phosphate in the cytosol. MNXR102032_c, encoded by Soil772|Soil772.peg.3080 or Soil772|Soil772.peg.484.
- H2O + Uridine -> Uracil + D-Ribose in the cytosol. MNXR105161_c, encoded by Soil772|Soil772.peg.1672.
- Deoxyuridine + Phosphate <-> Uracil + 2-Deoxy-D-ribose 1-phosphate in the cytosol. MNXR138258_c, no gene assigned.
- Phosphate + Deoxyinosine <-> Hypoxanthine + 2-Deoxy-D-ribose 1-phosphate in the cytosol. MNXR138730_c, no gene assigned.
- Hypoxanthine + 5-Phospho-alpha-D-ribose 1-diphosphate -> Diphosphate + IMP in the cytosol. MNXR100752_c, encoded by Soil772|Soil772.peg.544.
- IMP + L-Aspartate + GTP -> 2 H+ + GDP + N6-(1,2-Dicarboxyethyl)-AMP + Phosphate in the cytosol. MNXR95495_c, encoded by Soil772|Soil772.peg.778.
- IMP + H2O + Nicotinamide adenine dinucleotide -> H+ + Nicotinamide adenine dinucleotide - reduced + Xanthosine 5'-phosphate in the cytosol. MNXR138530_c, encoded by Soil772|Soil772.peg.2449 or Soil772|Soil772.peg.709.
- Ammonium + ATP + Xanthosine 5'-phosphate -> 2 H+ + Diphosphate + GMP + AMP in the cytosol. MNXR138485_c, encoded by Soil772|Soil772.peg.2816.
- GMP + ATP <-> GDP + ADP in the cytosol. MNXR100144_c, encoded by Soil772|Soil772.peg.1683.
- GMP + H2O -> Guanosine + Phosphate in the cytosol. MNXR100381_c, encoded by Soil772|Soil772.peg.484.
- H2O + Guanosine -> D-Ribose + Guanine in the cytosol. MNXR100392_c, no gene assigned.
- D-Ribose + ATP -> H+ + Alpha-D-Ribose 5-phosphate + ADP in the cytosol. MNXR103431_c, encoded by Soil772|Soil772.peg.2267.
- Alpha-D-Ribose 5-phosphate + L-Glutamine + Glyceraldehyde 3-phosphate -> H+ + Pyridoxal 5'-phosphate + 3 H2O + L-Glutamate + Phosphate in the cytosol. MNXR103011_c, no gene assigned.
- Pyridoxal 5'-phosphate + L-Alanine -> Pyruvate + Pyridoxamine 5'-phosphate in the cytosol. MNXR95699_c, encoded by Soil772|Soil772.peg.1541 or Soil772|Soil772.peg.1565 or (Soil772|Soil772.peg.1541 and Soil772|Soil772.peg.1565).
- Dihydrolipoyl carrier protein LarG + Menaquinol 8 + 2 Pyruvate <-> Lipoyl carrier protein LarG + 2 D-Lactate + Menaquinone 8 in the cytosol. MNXR100998_c, encoded by Soil772|Soil772.peg.1608.
- Menaquinone 8 + Glycerol 3-phosphate -> Menaquinol 8 + Dihydroxyacetone phosphate in the cytosol. MNXR99881_c, encoded by Soil772|Soil772.peg.2574.
- D-Fructose 1-phosphate <-> D-Glyceraldehyde + Dihydroxyacetone phosphate in the cytosol. MNXR99460_c, no gene assigned.
- H+ + Nicotinamide adenine dinucleotide - reduced + D-Glyceraldehyde <-> Nicotinamide adenine dinucleotide + Glycerol in the cytosol. MNXR95709_c, encoded by Soil772|Soil772.peg.2885.
- ATP + Glycerol -> H+ + Glycerol 3-phosphate + ADP in the cytosol. MNXR100348_c, encoded by Soil772|Soil772.peg.3061.
- Glycerol 3-phosphate + Dodecanoyl-ACP (n-C12:0ACP) -> 1-dodecanoyl-sn-glycerol 3-phosphate + Acyl carrier protein in the cytosol. MNXR99854_c, encoded by Soil772|Soil772.peg.1887 or Soil772|Soil772.peg.891.
- 1-dodecanoyl-sn-glycerol 3-phosphate + Dodecanoyl-ACP (n-C12:0ACP) -> 1,2-didodecanoyl-sn-glycerol 3-phosphate + Acyl carrier protein in the cytosol. MNXR95558_c, encoded by Soil772|Soil772.peg.1244 or Soil772|Soil772.peg.1922 or Soil772|Soil772.peg.2177.
- H+ + CTP + 1,2-didodecanoyl-sn-glycerol 3-phosphate -> Diphosphate + CDP-1,2-didodecanoylglycerol in the cytosol. MNXR97154_c, encoded by Soil772|Soil772.peg.1285.
- CDP-1,2-didodecanoylglycerol + Glycerol 3-phosphate -> H+ + CMP + Phosphatidylglycerophosphate (didodecanoyl, n-C12:0) in the cytosol. MNXR102589_c, encoded by Soil772|Soil772.peg.741.
- H2O + Phosphatidylglycerophosphate (didodecanoyl, n-C12:0) -> Phosphatidylglycerol (didodecanoyl, n-C12:0) + Phosphate in the cytosol. MNXR102560_c, encoded by Soil772|Soil772.peg.1530 or Soil772|Soil772.peg.971.
- H2O + 1,2-didodecanoyl-sn-glycerol 3-phosphate -> 1,2-Diacyl-sn-glycerol (didodecanoyl, n-C12:0) + Phosphate in the cytosol. MNXR102347_c, encoded by Soil772|Soil772.peg.971.
- ATP + 1,2-Diacyl-sn-glycerol (didodecanoyl, n-C12:0) -> H+ + ADP + 1,2-didodecanoyl-sn-glycerol 3-phosphate in the cytosol. MNXR97091_c, encoded by Soil772|Soil772.peg.1443.
- ATP + Acyl carrier protein + Hexadecenoate (n-C16:1) -> Diphosphate + AMP + Cis-hexadec-9-enoyl-[acyl-carrier protein] (n-C16:1) in the cytosol. MNXR95143_c, encoded by Soil772|Soil772.peg.2822 or Soil772|Soil772.peg.891.
- H+ + Cis-hexadec-9-enoyl-[acyl-carrier protein] (n-C16:1) + Phosphate -> Hexadecanoyl-phosphate (n-C16:1) + Acyl carrier protein in the cytosol. MNXR95399_c, encoded by Soil772|Soil772.peg.891.
- Hexadecanoyl-phosphate (n-C16:1) + H2O -> 2 H+ + Phosphate + Hexadecenoate (n-C16:1) in the cytosol. MNXR95880_c, encoded by Soil772|Soil772.peg.1388.
- ATP + 2-Acyl-sn-glycero-3-phosphoethanolamine (n-C16:1) + Hexadecenoate (n-C16:1) -> Diphosphate + AMP + Phosphatidylethanolamine (dihexadec-9enoyl, n-C16:1) in the cytosol. MNXR94761_c, encoded by Soil772|Soil772.peg.2822.
- ATP + 2-Acyl-sn-glycero-3-phosphoglycerol (n-C16:1) + Hexadecenoate (n-C16:1) -> Diphosphate + AMP + Phosphatidylglycerol (dihexadec-9-enoyl, n-C16:1) in the cytosol. MNXR94775_c, encoded by Soil772|Soil772.peg.2822.
- Coenzyme A + ATP + Hexadecenoate (n-C16:1) -> Diphosphate + AMP + Hexadecenoyl-CoA (n-C16:1CoA) in the cytosol. MNXR99156_c, encoded by Soil772|Soil772.peg.2007.
- H2O + Hexadecenoyl-CoA (n-C16:1CoA) -> H+ + Coenzyme A + Hexadecenoate (n-C16:1) in the cytosol. MNXR99132_c, encoded by Soil772|Soil772.peg.1370 or Soil772|Soil772.peg.81.
- Dodecanoate (n-C12:0) + ATP + Acyl carrier protein -> Diphosphate + AMP + Dodecanoyl-ACP (n-C12:0ACP) in the cytosol. MNXR95146_c, encoded by Soil772|Soil772.peg.2822 or Soil772|Soil772.peg.891.
- H+ + Dodecanoyl-ACP (n-C12:0ACP) + Phosphate -> Dodecanoly-phosphate (n-C12:0) + Acyl carrier protein in the cytosol. MNXR95395_c, encoded by Soil772|Soil772.peg.891.
- Dodecanoly-phosphate (n-C12:0) + H2O -> 2 H+ + Dodecanoate (n-C12:0) + Phosphate in the cytosol. MNXR95876_c, encoded by Soil772|Soil772.peg.1388.
- Dodecanoate (n-C12:0) + ATP + 2-Acyl-sn-glycero-3-phosphoethanolamine (n-C12:0) -> Diphosphate + AMP + Phosphatidylethanolamine (didodecanoyl, n-C12:0) in the cytosol. MNXR94757_c, encoded by Soil772|Soil772.peg.2822.
- Dodecanoate (n-C12:0) + ATP + 2-Acyl-sn-glycero-3-phosphoglycerol (n-C12:0) -> Diphosphate + AMP + Phosphatidylglycerol (didodecanoyl, n-C12:0) in the cytosol. MNXR94771_c, encoded by Soil772|Soil772.peg.2822.
- 3 H+ + Dodecanoate (n-C12:0) + Malonyl-CoA + 2 Nicotinamide adenine dinucleotide phosphate - reduced -> Coenzyme A + CO2 + Tetradecanoate (n-C14:0) + H2O + 2 Nicotinamide adenine dinucleotide phosphate in the cytosol. MNXR99390_c, encoded by Soil772|Soil772.peg.663.
- 3 H+ + Tetradecanoate (n-C14:0) + Malonyl-CoA + 2 Nicotinamide adenine dinucleotide phosphate - reduced -> Hexadecanoate (n-C16:0) + Coenzyme A + CO2 + H2O + 2 Nicotinamide adenine dinucleotide phosphate in the cytosol. MNXR99396_c, encoded by Soil772|Soil772.peg.663.
- Hexadecanoate (n-C16:0) + 8 Coenzyme A + 7 H2O + ATP + 7 Flavin adenine dinucleotide oxidized + 7 Nicotinamide adenine dinucleotide -> 7 H+ + 7 Nicotinamide adenine dinucleotide - reduced + Diphosphate + AMP + 8 Acetyl-CoA + 7 Flavin adenine dinucleotide reduced in the cytosol. MNXR99257_c, encoded by Soil772|Soil772.peg.2460 and Soil772|Soil772.peg.822.
- 23 H+ + Acetyl-CoA + 8 Malonyl-CoA + 16 Nicotinamide adenine dinucleotide phosphate - reduced -> 9 Coenzyme A + 8 CO2 + 7 H2O + Octadecanoate (n-C18:0) + 16 Nicotinamide adenine dinucleotide phosphate in the cytosol. MNXR100911_c, encoded by Soil772|Soil772.peg.1236 or (Soil772|Soil772.peg.1236 and Soil772|Soil772.peg.1810).
- 9 Coenzyme A + 8 H2O + Octadecanoate (n-C18:0) + ATP + 8 Flavin adenine dinucleotide oxidized + 8 Nicotinamide adenine dinucleotide -> 8 H+ + 8 Nicotinamide adenine dinucleotide - reduced + Diphosphate + AMP + 9 Acetyl-CoA + 8 Flavin adenine dinucleotide reduced in the cytosol. MNXR99259_c, encoded by Soil772|Soil772.peg.2460 and Soil772|Soil772.peg.822.
- H+ + Malonyl-[acyl-carrier protein] + Acetyl-CoA -> Coenzyme A + Acetoacetyl-ACP + CO2 in the cytosol. MNXR100913_c, encoded by Soil772|Soil772.peg.1236 or Soil772|Soil772.peg.2857 or Soil772|Soil772.peg.894.
- 11 H+ + Acetoacetyl-ACP + 3 Malonyl-[acyl-carrier protein] + 8 Nicotinamide adenine dinucleotide phosphate - reduced -> 3 CO2 + 4 H2O + 8 Nicotinamide adenine dinucleotide phosphate + 3 Acyl carrier protein + Decanoyl-ACP (n-C10:0ACP) in the cytosol. MNXR96373_c, encoded by (Soil772|Soil772.peg.1158 and Soil772|Soil772.peg.1185) or (Soil772|Soil772.peg.1185 and Soil772|Soil772.peg.385).
- H2O + Decanoyl-ACP (n-C10:0ACP) -> H+ + Decanoate (n-C10:0) + Acyl carrier protein in the cytosol. MNXR99086_c, encoded by Soil772|Soil772.peg.2865.
- 3 H+ + Decanoate (n-C10:0) + Malonyl-CoA + 2 Nicotinamide adenine dinucleotide phosphate - reduced -> Coenzyme A + CO2 + Dodecanoate (n-C12:0) + H2O + 2 Nicotinamide adenine dinucleotide phosphate in the cytosol. MNXR99386_c, encoded by Soil772|Soil772.peg.663.
- Coenzyme A + Myristoyl ACP <-> Tetradecanoyl-CoA (n-C14:0CoA) + Acyl carrier protein in the cytosol. MNXR123649_c, encoded by Soil772|Soil772.peg.893.
- Tetradecanoyl-CoA (n-C14:0CoA) + Glycerol 3-phosphate -> Coenzyme A + 1-tetradecanoyl-sn-glycerol 3-phosphate in the cytosol. MNXR126823_c, encoded by Soil772|Soil772.peg.1887.
- 1-tetradecanoyl-sn-glycerol 3-phosphate + Myristoyl-ACP (n-C14:0ACP) -> 1,2-ditetradecanoyl-sn-glycerol 3-phosphate + Acyl carrier protein in the cytosol. MNXR95559_c, encoded by Soil772|Soil772.peg.1244 or Soil772|Soil772.peg.1922 or Soil772|Soil772.peg.2177.
- H+ + 1,2-ditetradecanoyl-sn-glycerol 3-phosphate + CTP -> Diphosphate + CDP-1,2-ditetradecanoylglycerol in the cytosol. MNXR97155_c, no gene assigned.
- CDP-1,2-ditetradecanoylglycerol + Glycerol 3-phosphate -> H+ + CMP + Phosphatidylglycerophosphate (ditetradecanoyl, n-C14:0) in the cytosol. MNXR102590_c, encoded by Soil772|Soil772.peg.741.
- H2O + Phosphatidylglycerophosphate (ditetradecanoyl, n-C14:0) -> Phosphatidylglycerol (ditetradecanoyl, n-C14:0) + Phosphate in the cytosol. MNXR102561_c, encoded by Soil772|Soil772.peg.1530 or Soil772|Soil772.peg.971.
- H2O + 1,2-ditetradecanoyl-sn-glycerol 3-phosphate -> 1,2-Diacyl-sn-glycerol (ditetradecanoyl, n-C14:0) + Phosphate in the cytosol. MNXR102348_c, encoded by Soil772|Soil772.peg.971.
- 1,2-Diacyl-sn-glycerol (ditetradecanoyl, n-C14:0) + ATP -> H+ + 1,2-ditetradecanoyl-sn-glycerol 3-phosphate + ADP in the cytosol. MNXR97092_c, encoded by Soil772|Soil772.peg.1443.
- H+ + Coenzyme A + hexadecanoyl acp <-> Palmitoyl-CoA (n-C16:0CoA) + Acyl carrier protein in the cytosol. MNXR114020_c, encoded by Soil772|Soil772.peg.893.
- H2O + Palmitoyl-CoA (n-C16:0CoA) -> H+ + Hexadecanoate (n-C16:0) + Coenzyme A in the cytosol. MNXR99131_c, encoded by Soil772|Soil772.peg.1370 or Soil772|Soil772.peg.81.
- 3 H+ + Hexadecanoate (n-C16:0) + Malonyl-CoA + 2 Nicotinamide adenine dinucleotide phosphate - reduced -> Coenzyme A + CO2 + H2O + Octadecanoate (n-C18:0) + 2 Nicotinamide adenine dinucleotide phosphate in the cytosol. MNXR99402_c, encoded by Soil772|Soil772.peg.663.
- H2O + 1-octadecanoyl-sn-glycerol 3-phosphate <-> H+ + Octadecanoate (n-C18:0) + Glycerol 3-phosphate in the cytosol. MNXR101146_c, encoded by Soil772|Soil772.peg.2055.
- Coenzyme A + Octadecanoate (n-C18:0) + ATP -> Diphosphate + AMP + Stearoyl-CoA (n-C18:0CoA) in the cytosol. MNXR99164_c, encoded by Soil772|Soil772.peg.822.
- Stearoyl-CoA (n-C18:0CoA) + Flavin adenine dinucleotide oxidized <-> Flavin adenine dinucleotide reduced + Trans-Octadec-2-enoyl-CoA in the cytosol. MNXR95317_c, encoded by Soil772|Soil772.peg.1065 or Soil772|Soil772.peg.1397 or Soil772|Soil772.peg.2460 or Soil772|Soil772.peg.2597.
- Octadecenoyl-CoA (n-C18:1CoA) <-> Trans-Octadec-2-enoyl-CoA in the cytosol. MNXR96942_c, encoded by Soil772|Soil772.peg.1474 or Soil772|Soil772.peg.197.
- (S)-3-Hydroxyoctadecanoyl-CoA <-> H2O + Trans-Octadec-2-enoyl-CoA in the cytosol. MNXR97893_c, encoded by Soil772|Soil772.peg.197 or Soil772|Soil772.peg.526.
- H2O + Stearoyl-CoA (n-C18:0CoA) -> H+ + Coenzyme A + Octadecanoate (n-C18:0) in the cytosol. MNXR99133_c, encoded by Soil772|Soil772.peg.81.
- H+ + Stearoyl-CoA (n-C18:0CoA) + 1-octadecanoyl-sn-glycerol 3-phosphate -> Coenzyme A + 1,2-dioctadecanoyl-sn-glycerol 3-phosphate in the cytosol. MNXR136209_c, encoded by Soil772|Soil772.peg.2822 or Soil772|Soil772.peg.2177.
- Stearoyl-CoA (n-C18:0CoA) + Glycerol 3-phosphate -> Coenzyme A + 1-octadecanoyl-sn-glycerol 3-phosphate in the cytosol. MNXR127022_c, encoded by Soil772|Soil772.peg.1887.
- Glycerol 3-phosphate + Myristoyl-ACP (n-C14:0ACP) -> 1-tetradecanoyl-sn-glycerol 3-phosphate + Acyl carrier protein in the cytosol. MNXR99855_c, encoded by Soil772|Soil772.peg.891.
- H+ + 1-tetradecanoyl-sn-glycerol 3-phosphate + Myristoyl ACP -> 1,2-ditetradecanoyl-sn-glycerol 3-phosphate + Acyl carrier protein in the cytosol. MNXR120588_c, encoded by Soil772|Soil772.peg.2822 or Soil772|Soil772.peg.2177.
- Malonyl-CoA + Acyl carrier protein -> Coenzyme A + Malonyl-[acyl-carrier protein] in the cytosol. MNXR101421_c, encoded by Soil772|Soil772.peg.893.
- 14 H+ + Acetoacetyl-ACP + 4 Malonyl-[acyl-carrier protein] + 10 Nicotinamide adenine dinucleotide phosphate - reduced -> 4 CO2 + 5 H2O + 10 Nicotinamide adenine dinucleotide phosphate + Dodecanoyl-ACP (n-C12:0ACP) + 4 Acyl carrier protein in the cytosol. MNXR96378_c, encoded by (Soil772|Soil772.peg.1290 and Soil772|Soil772.peg.890 and Soil772|Soil772.peg.892) or (Soil772|Soil772.peg.1290 and Soil772|Soil772.peg.892 and Soil772|Soil772.peg.9) or (Soil772|Soil772.peg.8 and Soil772|Soil772.peg.890 and Soil772|Soil772.peg.892) or (Soil772|Soil772.peg.8 and Soil772|Soil772.peg.892 and Soil772|Soil772.peg.9).
- H2O + Dodecanoyl-ACP (n-C12:0ACP) -> H+ + Dodecanoate (n-C12:0) + Acyl carrier protein in the cytosol. MNXR99087_c, encoded by Soil772|Soil772.peg.2865.
- H+ + Malonyl-[acyl-carrier protein] + hexadecanoyl acp <-> a 3-oxooctadecanoyl-[acp] + CO2 + Acyl carrier protein in the cytosol. MNXR111351_c, encoded by Soil772|Soil772.peg.1236 or Soil772|Soil772.peg.890 or Soil772|Soil772.peg.894.
- H+ + a 3-oxooctadecanoyl-[acp] + Nicotinamide adenine dinucleotide phosphate - reduced -> a (3R)-3-hydroxyoctadecanoyl-[acp] + Nicotinamide adenine dinucleotide phosphate in the cytosol. MNXR122911_c, encoded by Soil772|Soil772.peg.344 or Soil772|Soil772.peg.1099 or Soil772|Soil772.peg.130 or Soil772|Soil772.peg.892.
- a (3R)-3-hydroxyoctadecanoyl-[acp] -> H2O + Trans-octadec-2-enoyl-[acyl-carrier protein] in the cytosol. MNXR122912_c, encoded by Soil772|Soil772.peg.8 or Soil772|Soil772.peg.1290.
- H+ + a 3-oxooctadecanoyl-[acp] + Nicotinamide adenine dinucleotide phosphate - reduced <-> Nicotinamide adenine dinucleotide phosphate + (R)-3-Hydroxyoctadecanoyl-[acyl-carrier protein] in the cytosol. MNXR111352_c, encoded by Soil772|Soil772.peg.130 or Soil772|Soil772.peg.385 or Soil772|Soil772.peg.892 or Soil772|Soil772.peg.2853.
- Acetyl-CoA + 7 Malonyl-CoA + Acyl carrier protein <-> 7 Coenzyme A + 7 CO2 + 3,5,7,9,11,13,15-Heptaoxo-hexadecanoyl-[acp] in the cytosol. MNXR110413_c, encoded by Soil772|Soil772.peg.890 or Soil772|Soil772.peg.1236.
- 8 Malonyl-CoA + Acyl carrier protein <-> 8 Coenzyme A + 8 CO2 + 3,5,7,9,11,13,15-Heptaoxo-hexadecanoyl-[acp] in the cytosol. MNXR112693_c, encoded by Soil772|Soil772.peg.890 or Soil772|Soil772.peg.1236.
- 2 Malonyl-[acyl-carrier protein] + 2 a glutaryl-[acp] methyl ester <-> CO2 + Acyl carrier protein + 2 a 3-oxopimeloyl-[acp] methyl ester in the cytosol. MNXR113492_c, encoded by Soil772|Soil772.peg.9 or Soil772|Soil772.peg.890 or Soil772|Soil772.peg.1236.
- H+ + 2 Malonyl-[acyl-carrier protein] + 2 a glutaryl-[acp] methyl ester <-> 3 Acetoacetyl-ACP + CO2 + 2 a 3-oxopimeloyl-[acp] methyl ester in the cytosol. MNXR113492_c, encoded by Soil772|Soil772.peg.9.
- 17 H+ + Acetoacetyl-ACP + 5 Malonyl-[acyl-carrier protein] + 12 Nicotinamide adenine dinucleotide phosphate - reduced -> 5 CO2 + 6 H2O + 12 Nicotinamide adenine dinucleotide phosphate + Myristoyl-ACP (n-C14:0ACP) + 5 Acyl carrier protein in the cytosol. MNXR96380_c, encoded by (Soil772|Soil772.peg.1290 and Soil772|Soil772.peg.890 and Soil772|Soil772.peg.892) or (Soil772|Soil772.peg.1290 and Soil772|Soil772.peg.892 and Soil772|Soil772.peg.9) or (Soil772|Soil772.peg.8 and Soil772|Soil772.peg.890 and Soil772|Soil772.peg.892) or (Soil772|Soil772.peg.8 and Soil772|Soil772.peg.892 and Soil772|Soil772.peg.9).
- H2O + Myristoyl-ACP (n-C14:0ACP) -> H+ + Tetradecanoate (n-C14:0) + Acyl carrier protein in the cytosol. MNXR99089_c, encoded by Soil772|Soil772.peg.2865.
- Pimeloyl-[acyl-carrier protein] + L-Alanine <-> 8 Amino 7 oxononanoate + CO2 + Acyl carrier protein in the cytosol. MNXR95855_c, encoded by Soil772|Soil772.peg.790 or Soil772|Soil772.peg.1987.
- H+ + Pimeloyl-[acyl-carrier protein] + L-Alanine <-> 8 Amino 7 oxononanoate + 3 Acetoacetyl-ACP + CO2 in the cytosol. MNXR95855_c, encoded by Soil772|Soil772.peg.1987.
- 16 H+ + Acetoacetyl-ACP + 5 Malonyl-[acyl-carrier protein] + 11 Nicotinamide adenine dinucleotide phosphate - reduced -> 5 CO2 + Cis-tetradec-7-enoyl-[acyl-carrier protein] (n-C14:1) + 6 H2O + 11 Nicotinamide adenine dinucleotide phosphate + 5 Acyl carrier protein in the cytosol. MNXR96381_c, encoded by Soil772|Soil772.peg.1290 and Soil772|Soil772.peg.8 and Soil772|Soil772.peg.892 and Soil772|Soil772.peg.9.
- Cis-tetradec-7-enoyl-[acyl-carrier protein] (n-C14:1) + 1-tetradec-7-enoyl-sn-glycerol 3-phosphate -> 1,2-ditetradec-7-enoyl-sn-glycerol 3-phosphate + Acyl carrier protein in the cytosol. MNXR95560_c, encoded by Soil772|Soil772.peg.1244 or Soil772|Soil772.peg.1922 or Soil772|Soil772.peg.2177.
- H+ + CTP + 1,2-ditetradec-7-enoyl-sn-glycerol 3-phosphate -> Diphosphate + CDP-1,2-ditetradec-7-enoylglycerol in the cytosol. MNXR97156_c, no gene assigned.
- CDP-1,2-ditetradec-7-enoylglycerol + Glycerol 3-phosphate -> H+ + CMP + Phosphatidylglycerophosphate (ditetradec-7-enoyl, n-C14:1) in the cytosol. MNXR102591_c, encoded by Soil772|Soil772.peg.741.
- H2O + Phosphatidylglycerophosphate (ditetradec-7-enoyl, n-C14:1) -> Phosphatidylglycerol (ditetradec-7-enoyl, n-C14:1) + Phosphate in the cytosol. MNXR102562_c, encoded by Soil772|Soil772.peg.1530 or Soil772|Soil772.peg.971.
- H2O + 1,2-ditetradec-7-enoyl-sn-glycerol 3-phosphate -> 1,2-Diacyl-sn-glycerol (ditetradec-7-enoyl, n-C14:1) + Phosphate in the cytosol. MNXR102349_c, encoded by Soil772|Soil772.peg.971.
- ATP + 1,2-Diacyl-sn-glycerol (ditetradec-7-enoyl, n-C14:1) -> H+ + ADP + 1,2-ditetradec-7-enoyl-sn-glycerol 3-phosphate in the cytosol. MNXR97093_c, encoded by Soil772|Soil772.peg.1443.
- Cis-tetradec-7-enoyl-[acyl-carrier protein] (n-C14:1) + H2O -> H+ + Tetradecenoate (n-C14:1) + Acyl carrier protein in the cytosol. MNXR99093_c, encoded by Soil772|Soil772.peg.2865.
- Cis-tetradec-7-enoyl-[acyl-carrier protein] (n-C14:1) + Glycerol 3-phosphate -> 1-tetradec-7-enoyl-sn-glycerol 3-phosphate + Acyl carrier protein in the cytosol. MNXR99856_c, encoded by Soil772|Soil772.peg.891.
- 20 H+ + Acetoacetyl-ACP + 6 Malonyl-[acyl-carrier protein] + 14 Nicotinamide adenine dinucleotide phosphate - reduced -> 6 CO2 + 7 H2O + Palmitoyl-ACP (n-C16:0ACP) + 14 Nicotinamide adenine dinucleotide phosphate + 6 Acyl carrier protein in the cytosol. MNXR96386_c, encoded by (Soil772|Soil772.peg.1290 and Soil772|Soil772.peg.890 and Soil772|Soil772.peg.892) or (Soil772|Soil772.peg.1290 and Soil772|Soil772.peg.892 and Soil772|Soil772.peg.9) or (Soil772|Soil772.peg.8 and Soil772|Soil772.peg.890 and Soil772|Soil772.peg.892) or (Soil772|Soil772.peg.8 and Soil772|Soil772.peg.892 and Soil772|Soil772.peg.9).
- Palmitoyl-ACP (n-C16:0ACP) + 1-hexadecanoyl-sn-glycerol 3-phosphate -> 1,2-dihexadecanoyl-sn-glycerol 3-phosphate + Acyl carrier protein in the cytosol. MNXR95561_c, encoded by Soil772|Soil772.peg.1244 or Soil772|Soil772.peg.1922 or Soil772|Soil772.peg.2177.
- H+ + 1,2-dihexadecanoyl-sn-glycerol 3-phosphate + CTP -> Diphosphate + CDP-1,2-dihexadecanoylglycerol in the cytosol. MNXR97157_c, encoded by Soil772|Soil772.peg.1285.
- Myo-Inositol + CDP-1,2-dihexadecanoylglycerol -> H+ + Phosphatidyl 1D myo inositol + CMP in the cytosol. MNXR96560_c, no gene assigned.
- Phosphatidyl 1D myo inositol + H2O -> H+ + 1,2-Diacyl-sn-glycerol (dihexadecanoyl, n-C16:0) + 1D-myo-Inositol 1-phosphate in the cytosol. MNXR102900_c, encoded by Soil772|Soil772.peg.1893.
- ATP + 1,2-Diacyl-sn-glycerol (dihexadecanoyl, n-C16:0) -> H+ + 1,2-dihexadecanoyl-sn-glycerol 3-phosphate + ADP in the cytosol. MNXR97094_c, encoded by Soil772|Soil772.peg.1443.
- 1,2-dihexadecanoyl-sn-glycerol 3-phosphate + H2O -> 1,2-Diacyl-sn-glycerol (dihexadecanoyl, n-C16:0) + Phosphate in the cytosol. MNXR102350_c, encoded by Soil772|Soil772.peg.1893 or Soil772|Soil772.peg.971.
- H2O + 1D-myo-Inositol 1-phosphate -> Myo-Inositol + Phosphate in the cytosol. MNXR101570_c, encoded by Soil772|Soil772.peg.2665.
- CDP-1,2-dihexadecanoylglycerol + Glycerol 3-phosphate -> H+ + CMP + Phosphatidylglycerophosphate (dihexadecanoyl, n-C16:0) in the cytosol. MNXR102592_c, encoded by Soil772|Soil772.peg.741.
- H2O + Phosphatidylglycerophosphate (dihexadecanoyl, n-C16:0) -> Phosphatidylglycerol (dihexadecanoyl, n-C16:0) + Phosphate in the cytosol. MNXR102563_c, encoded by Soil772|Soil772.peg.1530 or Soil772|Soil772.peg.971.
- H2O + Palmitoyl-ACP (n-C16:0ACP) -> H+ + Hexadecanoate (n-C16:0) + Acyl carrier protein in the cytosol. MNXR99097_c, encoded by Soil772|Soil772.peg.2865.
- H2O + 1-hexadecanoyl-sn-glycerol 3-phosphate <-> 2 H+ + Hexadecanoate (n-C16:0) + Glycerol 3-phosphate in the cytosol. MNXR101144_c, encoded by Soil772|Soil772.peg.2055.
- Palmitoyl-ACP (n-C16:0ACP) + Glycerol 3-phosphate -> 1-hexadecanoyl-sn-glycerol 3-phosphate + Acyl carrier protein in the cytosol. MNXR99857_c, encoded by Soil772|Soil772.peg.1887 or Soil772|Soil772.peg.891.
- Palmitoyl-CoA (n-C16:0CoA) + 1-hexadecanoyl-sn-glycerol 3-phosphate -> Coenzyme A + 1,2-dihexadecanoyl-sn-glycerol 3-phosphate in the cytosol. MNXR136208_c, encoded by Soil772|Soil772.peg.2822 or Soil772|Soil772.peg.2177.
- Glycerol 3-phosphate + Cis-hexadec-9-enoyl-[acyl-carrier protein] (n-C16:1) -> 1-hexadec-9-enoyl-sn-glycerol 3-phosphate + Acyl carrier protein in the cytosol. MNXR99859_c, encoded by Soil772|Soil772.peg.1887 or Soil772|Soil772.peg.891.
- Cis-hexadec-9-enoyl-[acyl-carrier protein] (n-C16:1) + 1-hexadec-9-enoyl-sn-glycerol 3-phosphate -> 1,2-dihexadec-9-enoyl-sn-glycerol 3-phosphate + Acyl carrier protein in the cytosol. MNXR95564_c, encoded by Soil772|Soil772.peg.1244 or Soil772|Soil772.peg.1922 or Soil772|Soil772.peg.2177.
- H+ + CTP + 1,2-dihexadec-9-enoyl-sn-glycerol 3-phosphate -> Diphosphate + CDP-1,2-dihexadec-9-enoylglycerol in the cytosol. MNXR97159_c, encoded by Soil772|Soil772.peg.1285.
- CDP-1,2-dihexadec-9-enoylglycerol + Glycerol 3-phosphate -> H+ + CMP + Phosphatidylglycerophosphate (dihexadec-9-enoyl, n-C16:1) in the cytosol. MNXR102594_c, encoded by Soil772|Soil772.peg.741.
- H2O + Phosphatidylglycerophosphate (dihexadec-9-enoyl, n-C16:1) -> Phosphatidylglycerol (dihexadec-9-enoyl, n-C16:1) + Phosphate in the cytosol. MNXR102565_c, encoded by Soil772|Soil772.peg.1530 or Soil772|Soil772.peg.971.
- H2O + 1,2-dihexadec-9-enoyl-sn-glycerol 3-phosphate -> 1,2-Diacyl-sn-glycerol (dihexadec-9-enoyl, n-C16:1) + Phosphate in the cytosol. MNXR102353_c, encoded by Soil772|Soil772.peg.971.
- ATP + 1,2-Diacyl-sn-glycerol (dihexadec-9-enoyl, n-C16:1) -> H+ + ADP + 1,2-dihexadec-9-enoyl-sn-glycerol 3-phosphate in the cytosol. MNXR97097_c, encoded by Soil772|Soil772.peg.1443.